Pyruvate metabolism in Streptococcus sp. 1643
Subsystem of 2576376.3 (emmamglass/PATHGENN), a genome-scale metabolic model of Streptococcus sp. 1643. It holds 8 reactions and 13 genes.
The model file names no subsystems; reactions are grouped by the subsystem or pathway that their identifiers have in BiGG, VMH, KEGG or MetaCyc, so a group may be only a fragment of its pathway.
Identifiers like htu:Htur_4402 are KEGG genes, often of other species, which seem to stand in for this genome's matching genes.

reaction | equation | compartment | EC | gene rule | PMID
rxn33266_c: ATP:pyruvate, water phosphotransferase | H2O + ATP + Pyruvate → AMP + Phosphoenolpyruvate + Phosphate + 3 H+ | cytosol | 2.7.9.2 | htu:Htur_4402 | -
rxn32421_c: Phosphoenolpyruvate Carboxylase | H2O + CO2 + Phosphoenolpyruvate ⇌ Phosphate + Oxaloacetate + H+ | cytosol | 4.1.1.31 | stv:V470_05445 | -
rxn01667_c: NTP:pyruvate O2-phosphotransferase | NTP + Pyruvate ⇌ NDP + Phosphoenolpyruvate + H+ | cytosol | 2.7.1.40 | ssa:SSA_0848 | -
rxn38132_c: (R)-S-Lactoylglutathione methylglyoxal-lyase (isomerizing) | (R)-S-Lactoylglutathione ⇌ 2-Oxopropanal + GSH | cytosol | 4.4.1.5 | pcv:BCS7_06330 or sgo:SGO_1035 or bbe:BBR47_42870 | -
rxn33079_c: Glyoxalase Ii | H2O + (R)-S-Lactoylglutathione ⇌ D-Lactate + GSH + H+ | cytosol | 3.1.2.6 | ccb:Clocel_2069 or phx:KGNDJEFE_00345 or stv:V470_07315 or lao:AOX59_05330 | -
rxn00152_c: Pyruvate:oxygen 2-oxidoreductase (phosphorylating) | O2 + Phosphate + Pyruvate + H+ → Acetylphosphate + CO2 + H2O2 | cytosol | 1.2.3.3 | sgo:SGO_0292 | -
rxn34196_c: Acylphosphatase | H2O + Acetylphosphate → Acetate + Phosphate + H+ | cytosol | 3.6.1.7 | strn:SNAG_0321 | -
rxn34258_c: Pyruvate Formate Lyase | CoA + Pyruvate ⇌ Acetyl-CoA + Formate | cytosol | 2.3.1.54 | sor:SOR_1669 | -